Flavobacterium_sp_S21_bc17_testmultiplegenomes (TheMEMOLab/SalmonMicrobialGenomeAtlas_SMGA): Glutathione metabolism
Organism: an organism or community that the file does not name
5 reactions and 4 genes.

reaction | equation | compartment | EC | gene rule | PMID
5GLUP5T1: (5-Glutamyl)-peptide:amino-acid 5-glutamyltransferase | L-3-Cyanoalanine + L-glutamate + H+ <=> gamma-Glutamyl-beta-cyanoalanine + H2O | cytosol | - | Flavobacterium_sp._S21_bc17__testmultiplegenomes.RAST.CDS.1963 | -
5GLUP5T2: (5-Glutamyl)-peptide:amino-acid 5-glutamyltransferase | L-3-Cyanoalanine + L-glutamate + 2 H+ => gamma-Glutamyl-3-aminopropiononitrile + CO2 + H2O | cytosol | - | Flavobacterium_sp._S21_bc17__testmultiplegenomes.RAST.CDS.1963 | -
AMPTASECG: Alanyl Aminopeptidase (Cys-Gly) | L-cysteinylglycine + H2O => L-cysteine + Glycine | cytosol | 3.4.11.1, 3.4.11.2, 3.4.11.23 | Flavobacterium_sp._S21_bc17__testmultiplegenomes.RAST.CDS.3168 or Flavobacterium_sp._S21_bc17__testmultiplegenomes.RAST.CDS.1892 | -
GGTA: Gamma-glutamyltransferase | L-cysteinylglycine + L-glutamate => Reduced glutathione + H2O | cytosol | - | Flavobacterium_sp._S21_bc17__testmultiplegenomes.RAST.CDS.1963 | -
GTHP: Glutathione Peroxidase | 2 Reduced glutathione + Hydrogen peroxide => Oxidized glutathione + 2 H2O | cytosol | - | Flavobacterium_sp._S21_bc17__testmultiplegenomes.RAST.CDS.2056 | -